Pathway: Cyanoamino acid metabolism - Shigella flexneri Shi06HN006 (serotype Yv)
KEGG pathway sfs00460
Organism: Shigella flexneri Shi06HN006 (serotype Yv) (Prokaryotes > Bacteria > Enterobacteria > Shigella)
The steps and any description are KEGG's general ones. This genome's genes are matched to them by orthology.
Class: Metabolism > Metabolism of other amino acids

Reactions
L-Aspartate => L-Asparagine. ATP + L-Aspartate + Ammonia <=> AMP + Diphosphate + L-Asparagine (R00483, EC 6.3.1.1). Catalysed by aspartate--ammonia ligase: SFyv_5527.
L-Asparagine => L-Aspartate. L-Asparagine + H2O <=> L-Aspartate + Ammonia (R00485, EC 3.5.1.1). Catalysed by L-asparaginase: SFyv_2136, SFyv_4281; L-asparaginase / beta-aspartyl-peptidase: SFyv_1100.
3-Cyano-L-alanine => gamma-Glutamyl-beta-cyanoalanine. 3-Cyano-L-alanine + L-Glutamate <=> gamma-Glutamyl-beta-cyanoalanine + H2O (R03970, EC 2.3.2.2). Catalysed by gamma-glutamyltranspeptidase / glutathione hydrolase: SFyv_5003.
3-Aminopropiononitrile => gamma-Glutamyl-beta-aminopropiononitrile. 3-Aminopropiononitrile + L-Glutamate <=> gamma-Glutamyl-beta-aminopropiononitrile + H2O (R03971, EC 2.3.2.2). Catalysed by gamma-glutamyltranspeptidase / glutathione hydrolase: SFyv_5003.
Dhurrin => (S)-4-Hydroxymandelonitrile. Dhurrin + H2O <=> (S)-4-Hydroxymandelonitrile + beta-D-Glucose (R10035, EC 3.2.1.21). Catalysed by beta-glucosidase: SFyv_3218.
Glycine <=> L-Serine. 5,10-Methylenetetrahydrofolate + Glycine + H2O <=> Tetrahydrofolate + L-Serine (R00945, EC 2.1.2.1). Catalysed by glycine hydroxymethyltransferase: SFyv_3766.
Prunasin => Mandelonitrile. Prunasin + H2O <=> Mandelonitrile + D-Glucose (R02558, EC 3.2.1.21). Catalysed by beta-glucosidase: SFyv_3218.
Amygdalin => Prunasin. Prunasin + D-Glucose <=> Amygdalin + H2O (R02985, EC 3.2.1.21). Catalysed by beta-glucosidase: SFyv_3218.
Lotaustralin => (2R)-2-Hydroxy-2-methylbutanenitrile. Lotaustralin + H2O <=> (2R)-2-Hydroxy-2-methylbutanenitrile + beta-D-Glucose (R10039, EC 3.2.1.21). Catalysed by beta-glucosidase: SFyv_3218.
Linamarin => Acetone cyanohydrin. Linamarin + H2O <=> Acetone cyanohydrin + beta-D-Glucose (R10040, EC 3.2.1.21). Catalysed by beta-glucosidase: SFyv_3218.
